Purine metabolism in Bacillus subtilis subsp. subtilis str. 168
Subsystem of ul2_transposed_filled_constrained (YahyaFarooqi/AntiGEM), a genome-scale metabolic model of Bacillus subtilis subsp. subtilis str. 168. It holds 3 reactions and 2 genes.
The model file names no subsystems; reactions are grouped by the subsystem or pathway that their identifiers have in BiGG, VMH, KEGG or MetaCyc, so a group may be only a fragment of its pathway.

reaction | equation | compartment | EC | gene rule | PMID
Allantoin transport in via proton symport | Allantoin [extracellular space] + H+ [extracellular space] → Allantoin [cytosol] + H+ [cytosol] | several | - | - | - Closed in the default model.
Deoxyguanosine kinase | ATP + Deoxyguanosine → ADP + DGMP + H+ | cytosol | 2.7.1.74, 2.7.1.145, 2.7.1.113 | dgk | -
Deoxyadenosine kinase | ATP + Deoxyadenosine → ADP + DAMP + H+ | cytosol | 2.7.1.74, 2.7.1.145, 2.7.1.76 | dck | - Closed in the default model.